MetaCyc:3-dehydroquinate biosynthesis I in an organism or community that the file does not name
Subsystem of Model Exported from COBRA Toolbox (emilpaulitz/PCM), a genome-scale metabolic model of an organism or community that the file does not name. It holds 7 reactions and 4 genes.

- H2O, water + Phosphoenolpyruvate + Erythrose 4-phosphate + 0.1111 prot_G00104 → Orthophosphate + 3-Deoxy-D-arabino-heptulosonate-7-phosphate in the chloroplast. Phosphoenolpyruvate:D-erythrose-4-phosphate C-(1-carboxyvinyl)transferase (phosphate hydrolysing, 2-carboxy-2-oxoethyl-forming) (EC 2.5.1.54), encoded by ATAre_1_1G30590. Rhea 14717, 14718; KEGG R01826; MetaNetX MNXR97218.
- Orthophosphate + 3-Deoxy-D-arabino-heptulosonate-7-phosphate + 0.1111 prot_G00104 → H2O, water + Phosphoenolpyruvate + Erythrose 4-phosphate in the chloroplast. Phosphoenolpyruvate:D-erythrose-4-phosphate C-(1-carboxyvinyl)transferase (phosphate hydrolysing, 2-carboxy-2-oxoethyl-forming) (reversible) (EC 2.5.1.54), encoded by ATAre_1_1G30590. Rhea 14717, 14718; KEGG R01826; MetaNetX MNXR97218.
- H2O, water + Phosphoenolpyruvate + Erythrose 4-phosphate + 0.106965 prot_G01135 → Orthophosphate + 3-Deoxy-D-arabino-heptulosonate-7-phosphate in the chloroplast. Phosphoenolpyruvate:D-erythrose-4-phosphate C-(1-carboxyvinyl)transferase (phosphate hydrolysing, 2-carboxy-2-oxoethyl-forming) (EC 2.5.1.54), encoded by ATAre_1_4G40130. Rhea 14717, 14718; KEGG R01826; MetaNetX MNXR97218.
- Orthophosphate + 3-Deoxy-D-arabino-heptulosonate-7-phosphate + 0.106965 prot_G01135 → H2O, water + Phosphoenolpyruvate + Erythrose 4-phosphate in the chloroplast. Phosphoenolpyruvate:D-erythrose-4-phosphate C-(1-carboxyvinyl)transferase (phosphate hydrolysing, 2-carboxy-2-oxoethyl-forming) (reversible) (EC 2.5.1.54), encoded by ATAre_1_4G40130. Rhea 14717, 14718; KEGG R01826; MetaNetX MNXR97218.
- H2O, water + Phosphoenolpyruvate + Erythrose 4-phosphate + 0.110316 prot_G00969 → Orthophosphate + 3-Deoxy-D-arabino-heptulosonate-7-phosphate in the chloroplast. Phosphoenolpyruvate:D-erythrose-4-phosphate C-(1-carboxyvinyl)transferase (phosphate hydrolysing, 2-carboxy-2-oxoethyl-forming) (EC 2.5.1.54), encoded by ATAre_1_4G46460. Rhea 14717, 14718; KEGG R01826; MetaNetX MNXR97218.
- Orthophosphate + 3-Deoxy-D-arabino-heptulosonate-7-phosphate + 0.110316 prot_G00969 → H2O, water + Phosphoenolpyruvate + Erythrose 4-phosphate in the chloroplast. Phosphoenolpyruvate:D-erythrose-4-phosphate C-(1-carboxyvinyl)transferase (phosphate hydrolysing, 2-carboxy-2-oxoethyl-forming) (reversible) (EC 2.5.1.54), encoded by ATAre_1_4G46460. Rhea 14717, 14718; KEGG R01826; MetaNetX MNXR97218.
- 3-Deoxy-D-arabino-heptulosonate-7-phosphate + 0.000445233 prot_G01522 → Orthophosphate + 3-Dehydroquinate in the chloroplast. 2-Dehydro-3-deoxy-D-arabino-heptonate 7-phosphate phosphate-lyase (cyclyzing) (EC 4.2.3.4), encoded by ATAre_1_5G63850. Rhea 21968, 21969; KEGG R03083; MetaNetX MNXR153354.

Genes: ATAre_1_1G30590, ATAre_1_4G40130, ATAre_1_4G46460, ATAre_1_5G63850